Glycerophospholipid metabolism in Enterococcus dispar ATCC 51266
Subsystem of EMBL GEMs Enterococcus dispar ATCC 51266, a genome-scale metabolic model of Enterococcus dispar ATCC 51266. It holds 90 reactions and 9 genes.
The model file names no subsystems; reactions are grouped by the subsystem or pathway that their identifiers have in BiGG, VMH, KEGG or MetaCyc, so a group may be only a fragment of its pathway.

reaction | equation | compartment | EC | gene rule | PMID
ACPPAT120: Acyl-(acyl carrier protein):phosphate acyltransferase (C12:0) | Dodecanoyl-ACP (n-C12:0ACP) + H+ + Phosphate -> Acyl carrier protein + Dodecanoly-phosphate (n-C12:0) | cytosol | - | plsX [WP_034864843_1] | -
APG3PAT120: Acyl-phosphate:glycerol-3-phosphate acyltransferase (C12:0) | Dodecanoly-phosphate (n-C12:0) + Glycerol 3-phosphate -> 1-dodecanoyl-sn-glycerol 3-phosphate + H+ + Phosphate | cytosol | - | plsY [WP_016171699_1] | -
AGPAT120: 1-tetradecanoyl-sn-glycerol 3-phosphate O-acyltransferase (n-C12:0) | 1-dodecanoyl-sn-glycerol 3-phosphate + Dodecanoyl-ACP (n-C12:0ACP) -> Acyl carrier protein + 1,2-didodecanoyl-sn-glycerol 3-phosphate | cytosol | 2.3.1.51 | - | -
DASYN120: CDP-diacylglycerol synthetase (n-C12:0) | CTP + H+ + 1,2-didodecanoyl-sn-glycerol 3-phosphate -> CDP-1,2-didodecanoylglycerol + Diphosphate | cytosol | 2.7.7.41 | RK01_RS07870 [WP_016172763_1] | -
PGSA120: Phosphatidylglycerol synthase (n-C12:0) | CDP-1,2-didodecanoylglycerol + Glycerol 3-phosphate -> CMP + H+ + Phosphatidylglycerophosphate (didodecanoyl, n-C12:0) | cytosol | 2.7.8.5 | - | -
PSSA120: Phosphatidylserine syntase (n-C12:0) | CDP-1,2-didodecanoylglycerol + L-Serine -> CMP + H+ + Phosphatidylserine (didodecanoyl, n-C12:0) | cytosol | 2.7.8.8 | - | -
PSD120: Phosphatidylserine decarboxylase (n-C12:0) | H+ + Phosphatidylserine (didodecanoyl, n-C12:0) -> CO2 + Phosphatidylethanolamine (didodecanoyl, n-C12:0) | cytosol | 4.1.1.65 | - | -
APH120: Acylphosphatase (C12:0) | Dodecanoly-phosphate (n-C12:0) + H2O -> Dodecanoate (n-C12:0) + 2 H+ + Phosphate | cytosol | - | RK01_RS06150 [WP_016172425_1] | -
ACPPAT140: Acyl-(acyl carrier protein):phosphate acyltransferase (C14:0) | H+ + Myristoyl-ACP (n-C14:0ACP) + Phosphate -> Acyl carrier protein + Tetradecanoyl-phosphate (n-C14:0) | cytosol | - | plsX [WP_034864843_1] | -
APG3PAT140: Acyl-phosphate:glycerol-3-phosphate acyltransferase (C14:0) | Glycerol 3-phosphate + Tetradecanoyl-phosphate (n-C14:0) -> 1-tetradecanoyl-sn-glycerol 3-phosphate + H+ + Phosphate | cytosol | - | plsY [WP_016171699_1] | -
AGPAT140: 1-tetradecanoyl-sn-glycerol 3-phosphate O-acyltransferase (n-C14:0) | 1-tetradecanoyl-sn-glycerol 3-phosphate + Myristoyl-ACP (n-C14:0ACP) -> Acyl carrier protein + 1,2-ditetradecanoyl-sn-glycerol 3-phosphate | cytosol | 2.3.1.51 | - | -
DASYN140: CDP-diacylglycerol synthetase (n-C14:0) | CTP + H+ + 1,2-ditetradecanoyl-sn-glycerol 3-phosphate -> CDP-1,2-ditetradecanoylglycerol + Diphosphate | cytosol | 2.7.7.41 | RK01_RS07870 [WP_016172763_1] | -
PGSA140: Phosphatidylglycerol synthase (n-C14:0) | CDP-1,2-ditetradecanoylglycerol + Glycerol 3-phosphate -> CMP + H+ + Phosphatidylglycerophosphate (ditetradecanoyl, n-C14:0) | cytosol | - | - | -
PSSA140: Phosphatidylserine syntase (n-C14:0) | CDP-1,2-ditetradecanoylglycerol + L-Serine -> CMP + H+ + Phosphatidylserine (ditetradecanoyl, n-C14:0) | cytosol | - | - | -
PSD140: Phosphatidylserine decarboxylase (n-C14:0) | H+ + Phosphatidylserine (ditetradecanoyl, n-C14:0) -> CO2 + Phosphatidylethanolamine (ditetradecanoyl, n-C14:0) | cytosol | - | - | -
ACPPAT141: Acyl-(acyl carrier protein):phosphate acyltransferase (C14:1) | H+ + Phosphate + Cis-tetradec-7-enoyl-[acyl-carrier protein] (n-C14:1) -> Acyl carrier protein + Tetradecanoyl-phosphate (n-C14:1) | cytosol | - | plsX [WP_034864843_1] | -
APH141: Acylphosphatase (C14:1) | H2O + Tetradecanoyl-phosphate (n-C14:1) -> 2 H+ + Phosphate + Tetradecenoate (n-C14:1) | cytosol | - | RK01_RS06150 [WP_016172425_1] | -
2AGPEAT141: 2-acyl-glycerophospho-ethanolamine acyltransferase (n-C14:1) | 2-Acyl-sn-glycero-3-phosphoethanolamine (n-C14:1) + ATP + Tetradecenoate (n-C14:1) -> AMP + Phosphatidylethanolamine (ditetradec-7-enoyl, n-C14:1) + Diphosphate | cytosol | - | - | -
ACPPAT160: Acyl-(acyl carrier protein):phosphate acyltransferase (C16:0) | H+ + Palmitoyl-ACP (n-C16:0ACP) + Phosphate -> Acyl carrier protein + Hexadecanoyl-phosphate (n-C16:0) | cytosol | - | plsX [WP_034864843_1] | -
APG3PAT160: Acyl-phosphate:glycerol-3-phosphate acyltransferase (C16:0) | Glycerol 3-phosphate + Hexadecanoyl-phosphate (n-C16:0) -> 1-hexadecanoyl-sn-glycerol 3-phosphate + H+ + Phosphate | cytosol | - | plsY [WP_016171699_1] | -
AGPAT160: 1-hexadecanoyl-sn-glycerol 3-phosphate O-acyltransferase (n-C16:0) | 1-hexadecanoyl-sn-glycerol 3-phosphate + Palmitoyl-ACP (n-C16:0ACP) -> Acyl carrier protein + 1,2-dihexadecanoyl-sn-glycerol 3-phosphate | cytosol | 2.3.1.51 | - | -
DASYN160: CDP-diacylglycerol synthetase (n-C16:0) | CTP + H+ + 1,2-dihexadecanoyl-sn-glycerol 3-phosphate -> CDP-1,2-dihexadecanoylglycerol + Diphosphate | cytosol | 2.7.7.41 | RK01_RS07870 [WP_016172763_1] | -
CDPPT160 | CDP-1,2-dihexadecanoylglycerol + Myo-Inositol -> CMP + H+ + Phosphatidyl 1D myo inositol | cytosol | - | - | -
PSSA160: Phosphatidylserine syntase (n-C16:0) | CDP-1,2-dihexadecanoylglycerol + L-Serine -> CMP + H+ + Phosphatidylserine (dihexadecanoyl, n-C16:0) | cytosol | 2.7.8.8 | - | -
PSD160: Phosphatidylserine decarboxylase (n-C16:0) | H+ + Phosphatidylserine (dihexadecanoyl, n-C16:0) -> CO2 + Phosphatidylethanolamine (dihexadecanoyl, n-C16:0) | cytosol | 4.1.1.65 | - | -
APH160: Acylphosphatase (C16:0) | H2O + Hexadecanoyl-phosphate (n-C16:0) -> 2 H+ + Hexadecanoate (n-C16:0) + Phosphate | cytosol | - | RK01_RS06150 [WP_016172425_1] | -
2AGPEAT160: 2-acyl-glycerophospho-ethanolamine acyltransferase (n-C16:0) | 2-Acyl-sn-glycero-3-phosphoethanolamine (n-C16:0) + ATP + Hexadecanoate (n-C16:0) -> AMP + Phosphatidylethanolamine (dihexadecanoyl, n-C16:0) + Diphosphate | cytosol | 2.3.1.40 | - | -
ACPPAT161: Acyl-(acyl carrier protein):phosphate acyltransferase (C16:1) | H+ + Cis-hexadec-9-enoyl-[acyl-carrier protein] (n-C16:1) + Phosphate -> Acyl carrier protein + Hexadecanoyl-phosphate (n-C16:1) | cytosol | - | plsX [WP_034864843_1] | -
APG3PAT161: Acyl-phosphate:glycerol-3-phosphate acyltransferase (C16:1) | Glycerol 3-phosphate + Hexadecanoyl-phosphate (n-C16:1) -> 1-hexadec-9-enoyl-sn-glycerol 3-phosphate + H+ + Phosphate | cytosol | - | plsY [WP_016171699_1] | -
AGPAT161: 1-hexadec-7-enoyl-sn-glycerol 3-phosphate O-acyltransferase (n-C16:1) | 1-hexadec-9-enoyl-sn-glycerol 3-phosphate + Cis-hexadec-9-enoyl-[acyl-carrier protein] (n-C16:1) -> Acyl carrier protein + 1,2-dihexadec-9-enoyl-sn-glycerol 3-phosphate | cytosol | 2.3.1.51 | - | -
DASYN161: CDP-diacylglycerol synthetase (n-C16:1) | CTP + H+ + 1,2-dihexadec-9-enoyl-sn-glycerol 3-phosphate -> CDP-1,2-dihexadec-9-enoylglycerol + Diphosphate | cytosol | 2.7.7.41 | RK01_RS07870 [WP_016172763_1] | -
PGSA161: Phosphatidylglycerol synthase (n-C16:1) | CDP-1,2-dihexadec-9-enoylglycerol + Glycerol 3-phosphate -> CMP + H+ + Phosphatidylglycerophosphate (dihexadec-9-enoyl, n-C16:1) | cytosol | 2.7.8.5 | - | -
ACPPAT180: Acyl-(acyl carrier protein):phosphate acyltransferase (C18:0) | H+ + Octadecanoyl-ACP (n-C18:0ACP) + Phosphate -> Acyl carrier protein + Octadecanoyl-phosphate (n-C18:0) | cytosol | - | plsX [WP_034864843_1] | -
APG3PAT180: Acyl-phosphate:glycerol-3-phosphate acyltransferase (C18:0) | Glycerol 3-phosphate + Octadecanoyl-phosphate (n-C18:0) -> 1-octadecanoyl-sn-glycerol 3-phosphate + H+ + Phosphate | cytosol | - | plsY [WP_016171699_1] | -
AGPAT180: 1-octadecanoyl-sn-glycerol 3-phosphate O-acyltransferase (n-C18:0) | 1-octadecanoyl-sn-glycerol 3-phosphate + Octadecanoyl-ACP (n-C18:0ACP) -> Acyl carrier protein + 1,2-dioctadecanoyl-sn-glycerol 3-phosphate | cytosol | 2.3.1.51 | - | -
DASYN180: CDP-diacylglycerol synthetase (n-C18:0) | CTP + H+ + 1,2-dioctadecanoyl-sn-glycerol 3-phosphate -> CDP-1,2-dioctadecanoylglycerol + Diphosphate | cytosol | 2.7.7.41 | RK01_RS07870 [WP_016172763_1] | -
PGSA180: Phosphatidylglycerol synthase (n-C18:0) | CDP-1,2-dioctadecanoylglycerol + Glycerol 3-phosphate -> CMP + H+ + Phosphatidylglycerophosphate (dioctadecanoyl, n-C18:0) | cytosol | 2.7.8.5 | - | -
PSSA180: Phosphatidylserine syntase (n-C18:0) | CDP-1,2-dioctadecanoylglycerol + L-Serine -> CMP + H+ + Phosphatidylserine (dioctadecanoyl, n-C18:0) | cytosol | 2.7.8.8 | - | -
PSD180: Phosphatidylserine decarboxylase (n-C18:0) | H+ + Phosphatidylserine (dioctadecanoyl, n-C18:0) -> CO2 + Phosphatidylethanolamine (dioctadecanoyl, n-C18:0) | cytosol | 4.1.1.65 | - | -
ACPPAT181: Acyl-(acyl carrier protein):phosphate acyltransferase (C18:1) | H+ + Cis-octadec-11-enoyl-[acyl-carrier protein] (n-C18:1) + Phosphate -> Acyl carrier protein + Octadecanoyl-phosphate (n-C18:1) | cytosol | - | plsX [WP_034864843_1] | -
APH181: Acylphosphatase (C18:1) | H2O + Octadecanoyl-phosphate (n-C18:1) -> 2 H+ + Octadecenoate (n-C18:1) + Phosphate | cytosol | - | RK01_RS06150 [WP_016172425_1] | -
DAGK120: Diacylglycerol kinase (n-C12:0) | 1,2-Diacyl-sn-glycerol (didodecanoyl, n-C12:0) + ATP -> ADP + H+ + 1,2-didodecanoyl-sn-glycerol 3-phosphate | cytosol | - | RK01_RS03715 [WP_016171939_1] | -
DAGK140: Diacylglycerol kinase (n-C14:0) | 1,2-Diacyl-sn-glycerol (ditetradecanoyl, n-C14:0) + ATP -> ADP + H+ + 1,2-ditetradecanoyl-sn-glycerol 3-phosphate | cytosol | - | RK01_RS03715 [WP_016171939_1] | -
DAGK160: Diacylglycerol kinase (n-C16:0) | 1,2-Diacyl-sn-glycerol (dihexadecanoyl, n-C16:0) + ATP -> ADP + H+ + 1,2-dihexadecanoyl-sn-glycerol 3-phosphate | cytosol | 2.7.1.107 | RK01_RS03715 [WP_016171939_1] | -
DAGK161: Diacylglycerol kinase (n-C16:1) | 1,2-Diacyl-sn-glycerol (dihexadec-9-enoyl, n-C16:1) + ATP -> ADP + H+ + 1,2-dihexadec-9-enoyl-sn-glycerol 3-phosphate | cytosol | - | RK01_RS03715 [WP_016171939_1] | -
DAGK180: Diacylglycerol kinase (n-C18:0) | 1,2-Diacyl-sn-glycerol (dioctadecanoyl, n-C18:0) + ATP -> ADP + H+ + 1,2-dioctadecanoyl-sn-glycerol 3-phosphate | cytosol | - | RK01_RS03715 [WP_016171939_1] | -
DAGK181: Diacylglycerol kinase (n-C18:1) | 1,2-Diacyl-sn-glycerol (dioctadec-11-enoyl, n-C18:1) + ATP -> ADP + H+ + 1,2-dioctadec-11-enoyl-sn-glycerol 3-phosphate | cytosol | - | RK01_RS03715 [WP_016171939_1] | -
DASYN181: CDP-diacylglycerol synthetase (n-C18:1) | CTP + H+ + 1,2-dioctadec-11-enoyl-sn-glycerol 3-phosphate -> CDP-1,2-dioctadec-11-enoylglycerol + Diphosphate | cytosol | 2.7.7.41 | RK01_RS07870 [WP_016172763_1] | -
PSSA181: Phosphatidylserine syntase (n-C18:1) | CDP-1,2-dioctadec-11-enoylglycerol + L-Serine -> CMP + H+ + Phosphatidylserine (dioctadec-11-enoyl, n-C18:1) | cytosol | 2.7.8.8 | - | -
PSD181: Phosphatidylserine decarboxylase (n-C18:1) | H+ + Phosphatidylserine (dioctadec-11-enoyl, n-C18:1) -> CO2 + Phosphatidylethanolamine (dioctadec-11-enoyl, n-C18:1) | cytosol | 4.1.1.65 | - | -
LPLIPAL2A160: Lysophospholipase L2 (2-acylglycerophosphotidate, n-C16:0) | 2-hexadecanoyl-sn-glycerol 3-phosphate + H2O -> Glycerol 3-phosphate + 2 H+ + Hexadecanoate (n-C16:0) | cytosol | 3.1.1.5 | - | -
G3PAT120: Glycerol-3-phosphate acyltransferase (C12:0) | Dodecanoyl-ACP (n-C12:0ACP) + Glycerol 3-phosphate -> 1-dodecanoyl-sn-glycerol 3-phosphate + Acyl carrier protein | cytosol | 2.3.1.15 | plsX [WP_034864843_1] | -
G3PAT140: Glycerol-3-phosphate acyltransferase (C14:0) | Glycerol 3-phosphate + Myristoyl-ACP (n-C14:0ACP) -> 1-tetradecanoyl-sn-glycerol 3-phosphate + Acyl carrier protein | cytosol | 2.3.1.15 | plsX [WP_034864843_1] | -
G3PAT160: Glycerol-3-phosphate acyltransferase (C16:0) | Glycerol 3-phosphate + Palmitoyl-ACP (n-C16:0ACP) -> 1-hexadecanoyl-sn-glycerol 3-phosphate + Acyl carrier protein | cytosol | 2.3.1.15 | plsY [WP_016171699_1] or plsX [WP_034864843_1] | -
G3PAT161: Glycerol-3-phosphate acyltransferase (C16:1) | Glycerol 3-phosphate + Cis-hexadec-9-enoyl-[acyl-carrier protein] (n-C16:1) -> 1-hexadec-9-enoyl-sn-glycerol 3-phosphate + Acyl carrier protein | cytosol | 2.3.1.15 | plsY [WP_016171699_1] or plsX [WP_034864843_1] | -
G3PAT180: Glycerol-3-phosphate acyltransferase (C18:0) | Glycerol 3-phosphate + Octadecanoyl-ACP (n-C18:0ACP) -> 1-octadecanoyl-sn-glycerol 3-phosphate + Acyl carrier protein | cytosol | 2.3.1.15 | plsY [WP_016171699_1] or plsX [WP_034864843_1] | -
G3PAT181: Glycerol-3-phosphate acyltransferase (C18:1) | Glycerol 3-phosphate + Cis-octadec-11-enoyl-[acyl-carrier protein] (n-C18:1) -> 1-octadec-11-enoyl-sn-glycerol 3-phosphate + Acyl carrier protein | cytosol | 2.3.1.15 | plsY [WP_016171699_1] or plsX [WP_034864843_1] | -
AGPAT181: 1-octadec-7-enoyl-sn-glycerol 3-phosphate O-acyltransferase (n-C18:1) | 1-octadec-11-enoyl-sn-glycerol 3-phosphate + Cis-octadec-11-enoyl-[acyl-carrier protein] (n-C18:1) -> Acyl carrier protein + 1,2-dioctadec-11-enoyl-sn-glycerol 3-phosphate | cytosol | 2.3.1.51 | - | -
G3PD1: Glycerol-3-phosphate dehydrogenase (NAD) | Glycerol 3-phosphate + NAD+ <-> Dihydroxyacetone phosphate + H+ + NADH | cytosol | 1.1.1.94 | RK01_RS06340 [WP_016172462_1] | -
LPLIPAL2E120: Lysophospholipase L2 (2-acylglycerophosphoethanolamine, n-C12:0) | 2-Acyl-sn-glycero-3-phosphoethanolamine (n-C12:0) + H2O -> Dodecanoate (n-C12:0) + Sn-Glycero-3-phosphoethanolamine + H+ | cytosol | - | - | -
GPDDA2: Glycerophosphodiester phosphodiesterase (Glycerophosphoethanolamine) | Sn-Glycero-3-phosphoethanolamine + H2O -> Ethanolamine + Glycerol 3-phosphate + H+ | cytosol | 3.1.4.46 | RK01_RS02085 [WP_016171651_1] or RK01_RS07530 [WP_016172699_1] | -
LPLIPAL2E140: Lysophospholipase L2 (2-acylglycerophosphoethanolamine, n-C14:0) | 2-Acyl-sn-glycero-3-phosphoethanolamine (n-C14:0) + H2O -> Sn-Glycero-3-phosphoethanolamine + H+ + Tetradecanoate (n-C14:0) | cytosol | - | - | -
LPLIPAL2E160: Lysophospholipase L2 (2-acylglycerophosphoethanolamine, n-C16:0) | 2-Acyl-sn-glycero-3-phosphoethanolamine (n-C16:0) + H2O -> Sn-Glycero-3-phosphoethanolamine + H+ + Hexadecanoate (n-C16:0) | cytosol | 3.1.1.5 | RK01_RS09665 [WP_016173095_1] | -
LPLIPAL2E180: Lysophospholipase L2 (2-acylglycerophosphoethanolamine, n-C18:0) | 2-Acyl-sn-glycero-3-phosphoethanolamine (n-C18:0) + H2O -> Sn-Glycero-3-phosphoethanolamine + H+ + Octadecanoate (n-C18:0) | cytosol | 3.1.1.5 | RK01_RS09665 [WP_016173095_1] | -
LPLIPAL2E181: Lysophospholipase L2 (2-acylglycerophosphoethanolamine, n-C18:1) | 2-Acyl-sn-glycero-3-phosphoethanolamine (n-C18:1) + H2O -> Sn-Glycero-3-phosphoethanolamine + H+ + Octadecenoate (n-C18:1) | cytosol | - | - | -
LPLIPAL2G120: Lysophospholipase L2 (2-acylglycerophosphoglycerol, n-C12:0) | 2-Acyl-sn-glycero-3-phosphoglycerol (n-C12:0) + H2O -> Dodecanoate (n-C12:0) + Glycerophosphoglycerol + H+ | cytosol | - | - | -
GPDDA4: Glycerophosphodiester phosphodiesterase (Glycerophosphoglycerol) | Glycerophosphoglycerol + H2O -> Glycerol + Glycerol 3-phosphate + H+ | cytosol | 3.1.4.46 | RK01_RS02085 [WP_016171651_1] or RK01_RS07530 [WP_016172699_1] | -
LPLIPAL2G140: Lysophospholipase L2 (2-acylglycerophosphoglycerol, n-C14:0) | 2-Acyl-sn-glycero-3-phosphoglycerol (n-C14:0) + H2O -> Glycerophosphoglycerol + H+ + Tetradecanoate (n-C14:0) | cytosol | - | - | -
LPLIPAL2G161: Lysophospholipase L2 (2-acylglycerophosphoglycerol, n-C16:1) | 2-Acyl-sn-glycero-3-phosphoglycerol (n-C16:1) + H2O -> Glycerophosphoglycerol + H+ + Hexadecenoate (n-C16:1) | cytosol | - | - | -
LPLIPAL2G180: Lysophospholipase L2 (2-acylglycerophosphoglycerol, n-C18:0) | 2-Acyl-sn-glycero-3-phosphoglycerol (n-C18:0) + H2O -> Glycerophosphoglycerol + H+ + Octadecanoate (n-C18:0) | cytosol | - | - | -
PAPA120pp: Phosphatidate phosphatase (periplasmic, n-C12:0) | H2O + 1,2-didodecanoyl-sn-glycerol 3-phosphate -> 1,2-Diacyl-sn-glycerol (didodecanoyl, n-C12:0) + Phosphate | periplasm | - | - | -
PAPA140pp: Phosphatidate phosphatase (periplasmic, n-C14:0) | H2O + 1,2-ditetradecanoyl-sn-glycerol 3-phosphate -> 1,2-Diacyl-sn-glycerol (ditetradecanoyl, n-C14:0) + Phosphate | periplasm | - | - | -
PAPA161pp: Phosphatidate phosphatase (periplasmic, n-C16:1) | H2O + 1,2-dihexadec-9-enoyl-sn-glycerol 3-phosphate -> 1,2-Diacyl-sn-glycerol (dihexadec-9-enoyl, n-C16:1) + Phosphate | periplasm | - | - | -
PAPA180pp: Phosphatidate phosphatase (periplasmic, n-C18:0) | H2O + 1,2-dioctadecanoyl-sn-glycerol 3-phosphate -> 1,2-Diacyl-sn-glycerol (dioctadecanoyl, n-C18:0) + Phosphate | periplasm | - | - | -
PAPA181pp: Phosphatidate phosphatase (periplasmic, n-C18:1) | H2O + 1,2-dioctadec-11-enoyl-sn-glycerol 3-phosphate -> 1,2-Diacyl-sn-glycerol (dioctadec-11-enoyl, n-C18:1) + Phosphate | periplasm | - | - | -
PGPP120pp: Phosphatidylglycerol phosphate phosphatase (periplasm, n-C14:0) | H2O + Phosphatidylglycerophosphate (didodecanoyl, n-C12:0) -> Phosphatidylglycerol (didodecanoyl, n-C12:0) + Phosphate | periplasm | 3.1.3.27 | - | -
PLIPA1G120pp: Phospholipase A1 (phosphatidylglycerol, n-C12:0) (periplasm) | H2O + Phosphatidylglycerol (didodecanoyl, n-C12:0) -> 2-Acyl-sn-glycero-3-phosphoglycerol (n-C12:0) + Dodecanoate (n-C12:0) + H+ | periplasm | - | - | -
PGPP140pp: Phosphatidylglycerol phosphate phosphatase (periplasm, n-C14:0) | H2O + Phosphatidylglycerophosphate (ditetradecanoyl, n-C14:0) -> Phosphatidylglycerol (ditetradecanoyl, n-C14:0) + Phosphate | periplasm | - | - | -
PLIPA1G140pp: Phospholipase A1 (phosphatidylglycerol, n-C14:0) (periplasm) | H2O + Phosphatidylglycerol (ditetradecanoyl, n-C14:0) -> 2-Acyl-sn-glycero-3-phosphoglycerol (n-C14:0) + H+ + Tetradecanoate (n-C14:0) | periplasm | - | - | -
PGPP161pp: Phosphatidylglycerol phosphate phosphatase (periplasm, n-C16:1) | H2O + Phosphatidylglycerophosphate (dihexadec-9-enoyl, n-C16:1) -> Phosphatidylglycerol (dihexadec-9-enoyl, n-C16:1) + Phosphate | periplasm | 3.1.3.27 | - | -
PLIPA1G161pp: Phospholipase A1 (phosphatidylglycerol, n-C16:1) (periplasm) | H2O + Phosphatidylglycerol (dihexadec-9-enoyl, n-C16:1) -> 2-Acyl-sn-glycero-3-phosphoglycerol (n-C16:1) + H+ + Hexadecenoate (n-C16:1) | periplasm | - | - | -
PGPP180pp: Phosphatidylglycerol phosphate phosphatase (periplasm, n-C18:0) | H2O + Phosphatidylglycerophosphate (dioctadecanoyl, n-C18:0) -> Phosphatidylglycerol (dioctadecanoyl, n-C18:0) + Phosphate | periplasm | 3.1.3.27 | - | -
PLIPA1G180pp: Phospholipase A1 (phosphatidylglycerol, n-C18:0) (periplasm) | H2O + Phosphatidylglycerol (dioctadecanoyl, n-C18:0) -> 2-Acyl-sn-glycero-3-phosphoglycerol (n-C18:0) + H+ + Octadecanoate (n-C18:0) | periplasm | - | - | -
PLIPA1A160pp: Phospholipase A1 (phosphatidate, n-C16:0) (periplasm) | H2O + 1,2-dihexadecanoyl-sn-glycerol 3-phosphate -> 2-hexadecanoyl-sn-glycerol 3-phosphate + Hexadecanoate (n-C16:0) | periplasm | 3.1.1.32 | - | -
PLIPA1E120pp: Phospholipase A1 (phosphatidylethanolamine, n-C12:0) (periplasm) | H2O + Phosphatidylethanolamine (didodecanoyl, n-C12:0) -> 2-Acyl-sn-glycero-3-phosphoethanolamine (n-C12:0) + Dodecanoate (n-C12:0) + H+ | periplasm | - | - | -
PLIPA1E140pp: Phospholipase A1 (phosphatidylethanolamine, n-C14:0) (periplasm) | H2O + Phosphatidylethanolamine (ditetradecanoyl, n-C14:0) -> 2-Acyl-sn-glycero-3-phosphoethanolamine (n-C14:0) + H+ + Tetradecanoate (n-C14:0) | periplasm | - | - | -
PLIPA1E141pp: Phospholipase A1 (phosphatidylethanolamine, n-C14:1) (periplasm) | H2O + Phosphatidylethanolamine (ditetradec-7-enoyl, n-C14:1) -> 2-Acyl-sn-glycero-3-phosphoethanolamine (n-C14:1) + H+ + Tetradecenoate (n-C14:1) | periplasm | - | - | -
PLIPA1E160pp: Phospholipase A1 (phosphatidylethanolamine, n-C16:0) (periplasm) | H2O + Phosphatidylethanolamine (dihexadecanoyl, n-C16:0) -> 2-Acyl-sn-glycero-3-phosphoethanolamine (n-C16:0) + H+ + Hexadecanoate (n-C16:0) | periplasm | 3.1.1.32 | - | -
PLIPA1E180pp: Phospholipase A1 (phosphatidylethanolamine, n-C18:0) (periplasm) | H2O + Phosphatidylethanolamine (dioctadecanoyl, n-C18:0) -> 2-Acyl-sn-glycero-3-phosphoethanolamine (n-C18:0) + H+ + Octadecanoate (n-C18:0) | periplasm | 3.1.1.32 | - | -
PLIPA1E181pp: Phospholipase A1 (phosphatidylethanolamine, n-C18:1) (periplasm) | H2O + Phosphatidylethanolamine (dioctadec-11-enoyl, n-C18:1) -> 2-Acyl-sn-glycero-3-phosphoethanolamine (n-C18:1) + H+ + Octadecenoate (n-C18:1) | periplasm | - | - | -

Genes: plsX, plsY, RK01_RS06150, RK01_RS03715, RK01_RS07870, RK01_RS06340, RK01_RS02085, RK01_RS07530, RK01_RS09665